Peptidoglycan biosynthesis in an organism or community that the file does not name
Subsystem of Rhodobacter_CACIA_14H1_SEED_model (rtsantos3/RiceMM), a genome-scale metabolic model of an organism or community that the file does not name. It holds 6 reactions and 6 genes.
The model file names no subsystems; reactions are grouped by the subsystem or pathway that their identifiers have in BiGG, VMH, KEGG or MetaCyc, so a group may be only a fragment of its pathway.

1. Undecaprenyl-diphosphate phosphohydrolase (rxn03901_c0), EC 3.6.1.27
   Bactoprenyl diphosphate + H2O -> H+ + Phosphate + Undecaprenylphosphate  (cytosol_0)
   Genes: kb|g.220339.CDS.3143

2. UDPMurAc(oyl-L-Ala-D-gamma-Glu-L-Lys-D-Ala-D-Ala):undecaprenyl- (rxn03904_c0), EC 2.7.8.13
   UDP-N-acetylmuramoyl-L-alanyl-D-glutamyl-6-carboxy-L-lysyl-D-alanyl- D-alanine + Undecaprenylphosphate <-> Undecaprenyl-diphospho-N-acetylmuramoyl-L-alanyl-D-glutamyl-meso-2-6-diaminopimeloyl-D-alanyl-D-alanine + UMP  (cytosol_0)
   Genes: kb|g.220339.CDS.1398 or kb|g.220339.CDS.1397

3. UDPMurAc(oyl-L-Ala-D-gamma-Glu-L-Lys-D-Ala-D-Ala):undecaprenyl- (rxn03903_c0), EC 2.7.8.13
   UDPMurAc(oyl-L-Ala-D-gamma-Glu-L-Lys-D-Ala-D-Ala) + Undecaprenylphosphate <-> UMP + MurAc(oyl-L-Ala-D-gamma-Glu-L-Lys-D-Ala-D-Ala)-diphospho- undecaprenol  (cytosol_0)
   Genes: kb|g.220339.CDS.1398 or kb|g.220339.CDS.1397

4. UDP-N-acetylglucosamine-N-acetylmuramyl-(pentapeptide)pyrophosphoryl-undecaprenol N-acetylglucosamine transferase (rxn03933_c0), EC 2.4.1.227
   MurAc(oyl-L-Ala-D-gamma-Glu-L-Lys-D-Ala-D-Ala)-diphospho- undecaprenol + UDP-N-acetylglucosamine <-> UDP + Undecaprenyl-diphospho-N-acetylmuramoyl-(N-acetylglucosamine)-L-alanyl-gamma-D-glutamyl-L-lysyl-D-alanyl-D-alanine  (cytosol_0)
   Genes: kb|g.220339.CDS.3766

5. Undecaprenyl-diphospho-N-acetylmuramoyl-(N-acetylglucosamine)- (rxn03407_c0), EC 6.3.5.-
   ATP + NH3 + Undecaprenyl-diphospho-N-acetylmuramoyl-(N-acetylglucosamine)-L-alanyl-gamma-D-glutamyl-L-lysyl-D-alanyl-D-alanine -> H+ + Phosphate + Undecaprenyl-diphospho-N-acetylmuramoyl-(N-acetylglucosamine)-L-alanyl-D-isoglutaminyl-L-lysyl-D-alanyl-D-alanine + ADP  (cytosol_0)
   Genes: kb|g.220339.CDS.1419 or kb|g.220339.CDS.2820

6. UDP-N-acetylglucosamine-N-acetylmuramyl-(pentapeptide)pyrophosphoryl-undecaprenol N-acetylglucosamine transferase (rxn03408_c0), EC 2.4.1.227
   Undecaprenyl-diphospho-N-acetylmuramoyl-L-alanyl-D-glutamyl-meso-2-6-diaminopimeloyl-D-alanyl-D-alanine + UDP-N-acetylglucosamine <-> UDP + Undecaprenyl-diphospho-N-acetylmuramoyl--N-acetylglucosamine-L-ala-D-glu-meso-2-6-diaminopimeloyl-D-ala-D-ala  (cytosol_0)
   Genes: kb|g.220339.CDS.3766

Genes: kb|g.220339.CDS.1419, kb|g.220339.CDS.2820, kb|g.220339.CDS.3143, kb|g.220339.CDS.3766, kb|g.220339.CDS.1398, kb|g.220339.CDS.1397